One subsystem of Path2Models BMID000000141775, a genome-scale metabolic model of Bifidobacterium longum subsp. longum (strain JDM301): 23 reactions and 24 genes.
The model assigns no subsystems; reactions are grouped by the KEGG pathway of their KEGG reaction, so a group may be only a fragment of its pathway. Arrows are two-way because the pipeline did not curate directions.

- H2O + L-cystathionine dizwitterion <-> homocysteine zwitterion + L-serine in the intracellular. L-serine hydro-lyase (adding homocysteine; L-cystathionine-forming) (EC 4.2.1.22), encoded by BLJ_0532.
- homocysteine zwitterion + betaine <-> N,N-dimethylglycine zwitterion + L-methionine zwitterion in the intracellular. Trimethylaminoacetate:L-homosysteine S-methyltransferase (EC 2.1.1.5), encoded by BLJ_0946.
- H2O + O-phospho-L-serine <-> L-serine + phosphate in the intracellular. O-phospho-L-serine phosphohydrolase (EC 3.1.3.2, 3.1.3.26, 3.1.3.3, 3.1.3.8), encoded by BLJ_1500.
- (6R)-5,10-methylenetetrahydrofolate + H2O + glycine <-> L-serine + (6S)-5,6,7,8-tetrahydrofolate in the intracellular. 5,10-Methylenetetrahydrofolate:glycine hydroxymethyltransferase (EC 2.1.2.1), encoded by BLJ_0671.
- NH4(+) + pyruvate <-> L-serine in the intracellular. L-serine ammonia-lyase (EC 4.2.1.13, 4.3.1.15, 4.3.1.17, 4.3.1.19), encoded by BLJ_0690 or BLJ_1988.
- H2O + D-glyceraldehyde 3-phosphate + L-tryptophan zwitterion <-> L-serine + (1S,2R)-1-C-(indol-3-yl)glycerol 3-phosphate(2-) in the intracellular. L-serine hydro-lyase [adding 1-C-(indol-3-yl)glycerol 3-phosphate; L-tryptophan and glyceraldehyde-3-phosphate-forming] (EC 4.2.1.20), encoded by BLJ_1013 or BLJ_1014.
- H2O + L-cysteine zwitterion <-> H(+) + L-serine + hydrogen sulfide in the intracellular. L-serine hydro-lyase (adding hydrogen sulfide, L-cysteine-forming) (EC 4.2.1.22, 4.4.1.1), encoded by BLJ_0532.
- L-serine + glyoxylate <-> glycine + 3-hydroxypyruvate in the intracellular. L-Serine:glyoxylate aminotransferase (EC 2.6.1.45), encoded by BLJ_0671.
- glycine + acetaldehyde <-> L-allothreonine zwitterion in the intracellular. L-Allothreonine acetaldehyde-lyase (EC 4.1.2.48, 4.1.2.49, 4.1.2.5), encoded by BLJ_0590.
- glycine + acetaldehyde <-> L-threonine zwitterion in the intracellular. L-threonine acetaldehyde-lyase (glycine-forming) (EC 4.1.2.48, 4.1.2.5), encoded by BLJ_0590.
- NH4(+) + 2-oxobutanoate <-> L-threonine zwitterion in the intracellular. L-threonine ammonia-lyase (2-oxobutanoate-forming) (EC 4.3.1.19), encoded by BLJ_1988.
- O-phosphonato-L-homoserine(2-) + H2O <-> L-threonine zwitterion + phosphate in the intracellular. O-phospho-L-homoserine phosphate-lyase (adding water;L-threonine-forming) (EC 4.2.3.1, 4.2.99.2), encoded by BLJ_0670.
- NH4(+) + dihydrolipoylprotein + (6R)-5,10-methylenetetrahydrofolate <-> (6S)-5,6,7,8-tetrahydrofolate + S(8)-aminomethyldihydrolipoylprotein in the intracellular. S-aminomethyldihydrolipoylprotein:(6S)-tetrahydrofolate aminomethyltransferase (ammonia-forming) (EC 2.1.2.10), encoded by BLJ_0671.
- ATP + L-aspartate(1-) <-> 4-phosphonato-L-aspartic acid(2-) + ADP in the intracellular. ATP:L-aspartate 4-phosphotransferase (EC 2.7.2.4), encoded by BLJ_0147 or BLJ_0148.
- H(+) + 4-phosphonato-L-aspartic acid(2-) + NADPH <-> L-aspartate 4-semialdehyde + NADP(+) + phosphate in the intracellular. L-Aspartate-4-semialdehyde:NADP+ oxidoreductase (phosphorylating) (EC 1.2.1.11), encoded by BLJ_0149.
- H(+) + NADH(2-) + L-aspartate 4-semialdehyde <-> L-homoserine zwitterion + NAD(+) in the intracellular. L-Homoserine:NAD+ oxidoreductase (EC 1.1.1.3), encoded by BLJ_1842.
- H(+) + O-phosphonato-L-homoserine(2-) + ADP <-> ATP + L-homoserine zwitterion in the intracellular. ATP:L-homoserine O-phosphotransferase (EC 2.7.1.39), encoded by BLJ_1841.
- H(+) + L-aspartate 4-semialdehyde + NADPH <-> L-homoserine zwitterion + NADP(+) in the intracellular. L-homoserine:NADP+ oxidoreductase (EC 1.1.1.3), encoded by BLJ_1842.
- H(+) + NADH(2-) + 3-phospho-hydroxypyruvate <-> 3-phospho-D-glycerate + NAD(+) in the intracellular. 3-Phospho-D-glycerate:NAD+ 2-oxidoreductase (EC 1.1.1.95), encoded by BLJ_1306.
- 3-phospho-D-glycerate <-> 2-phospho-D-glycerate in the intracellular. 2-Phospho-D-glycerate 2,3-phosphomutase (EC 5.4.2.1, 5.4.2.4), encoded by BLJ_0759 or BLJ_0867 or BLJ_1139 or BLJ_1668 or BLJ_1978.
- H(+) + 3-phospho-D-glycerate + ADP <-> D-glycerate + ATP in the intracellular. ATP:(R)-glycerate 3-phosphotransferase (EC 2.7.1.31), encoded by BLJ_0907.
- H(+) + NADH(2-) + lipoylprotein <-> dihydrolipoylprotein + NAD(+) in the intracellular. dihydrolipoylprotein:NAD+ oxidoreductase (EC 1.8.1.4), encoded by BLJ_0626.
- 2-oxoglutarate + O-phospho-L-serine <-> 3-phospho-hydroxypyruvate + L-glutamate in the intracellular. 3-Phosphoserine:2-oxoglutarate aminotransferase (EC 2.6.1.52), encoded by BLJ_1664.

Genes: BLJ_0759, BLJ_0867, BLJ_1139, BLJ_1668, BLJ_1978, BLJ_0907, BLJ_1306, BLJ_0532, BLJ_0590, BLJ_0147, BLJ_0148, BLJ_1664, BLJ_1500, BLJ_0671, BLJ_1988, BLJ_0670, BLJ_0149, BLJ_0690, BLJ_1841, BLJ_1842, BLJ_0626, BLJ_1013, BLJ_1014, BLJ_0946

Subsystem: Glycine, serine and threonine metabolism